Primary bile acid biosynthesis in Listeria monocytogenes serotype 1/2a str. 10-1046
Subsystem of 1196189.3 (emmamglass/PATHGENN), a genome-scale metabolic model of Listeria monocytogenes serotype 1/2a str. 10-1046. It holds 4 reactions and 2 genes.
The model file names no subsystems; reactions are grouped by the subsystem or pathway that their identifiers have in BiGG, VMH, KEGG or MetaCyc, so a group may be only a fragment of its pathway.
Identifiers like cbf:CLI_2250 are KEGG genes, often of other species, which seem to stand in for this genome's matching genes.

- Glycochenodeoxycholate + H2O ⇌ Chenodiol + Glycine in the cytosol. Glycochenodeoxycholate amidohydrolase (EC 3.5.1.24), encoded by cbf:CLI_2250 or lmn:LM5578_2268.
- Glycocholate + H2O ⇌ Cholate + Glycine in the cytosol. Glycocholate amidohydrolase (EC 3.5.1.24), encoded by cbf:CLI_2250 or lmn:LM5578_2268.
- Taurocholate + H2O ⇌ Taurine + Cholate in the cytosol. Taurocholate amidohydrolase (EC 3.5.1.24), encoded by cbf:CLI_2250 or lmn:LM5578_2268.
- Taurochenodeoxycholate + H2O ⇌ Taurine + Chenodiol in the cytosol. chenodeoxycholoyltaurine amidohydrolase (EC 3.5.1.24, 3.5.1.74), encoded by cbf:CLI_2250 or lmn:LM5578_2268.

Genes: cbf:CLI_2250, lmn:LM5578_2268